nucleoside and nucleotide degradation (archaea) in an organism or community that the file does not name
Subsystem of B_wexlerae (DriesClose/Validation-PaRMMoSaHN), a genome-scale metabolic model of an organism or community that the file does not name. It holds 13 reactions and 3 genes.

- Phosphate + Adenosine <=> Adenine + Ribose 1-phosphate in the cytosol. Adenosine:phosphate alpha-D-ribosyltransferase (EC 2.4.2.1), encoded by KMAKEL_05730 or KMAKEL_16260. KEGG R01561; MetaNetX MNXR103343.
- Phosphate + Deoxyadenosine <=> Adenine + deoxyribose-1-phosphate in the cytosol. Deoxyadenosine:orthophosphate ribosyltransferase (EC 2.4.2.1), encoded by KMAKEL_05730 or KMAKEL_16260. KEGG R02557; MetaNetX MNXR103344.
- Phosphate + Deoxyguanosine <=> Guanine + deoxyribose-1-phosphate in the cytosol. Deoxyguanosine:orthophosphate ribosyltransferase (EC 2.4.2.1), encoded by KMAKEL_05730 or KMAKEL_16260. KEGG R01969; MetaNetX MNXR103346.
- Phosphate + Guanosine <=> Ribose 1-phosphate + Guanine in the cytosol. guanosine:phosphate alpha-D-ribosyltransferase (EC 2.4.2.1), encoded by KMAKEL_05730 or KMAKEL_16260. KEGG R02147; MetaNetX MNXR103345.
- Phosphate + Inosine <=> Ribose 1-phosphate + HYXN in the cytosol. inosine:phosphate alpha-D-ribosyltransferase (EC 2.4.2.1), encoded by KMAKEL_05730 or KMAKEL_16260. KEGG R01863; MetaNetX MNXR103347.
- Phosphate + Deoxyinosine <=> HYXN + deoxyribose-1-phosphate in the cytosol. Deoxyinosine:orthophosphate ribosyltransferase (EC 2.4.2.1), encoded by KMAKEL_05730 or KMAKEL_16260. KEGG R02748; MetaNetX MNXR103348.
- Phosphate + Deoxyuridine <=> Uracil + deoxyribose-1-phosphate in the cytosol. deoxyuridine:orthophosphate 2-deoxy-D-ribosyltransferase (EC 2.4.2.1), encoded by KMAKEL_05730 or KMAKEL_16260. KEGG R02484; MetaNetX MNXR97818.
- Phosphate + Uridine <=> Uracil + Ribose 1-phosphate in the cytosol. Uridine:phosphate alpha-D-ribosyltransferase (EC 2.4.2.3, 2.4.2.2), encoded by KMAKEL_08215. KEGG R01876; MetaNetX MNXR103377.
- Phosphate + Nebularine <=> Ribose 1-phosphate + Purine in the cytosol. purine-nucleoside:phosphate ribosyltransferase (EC 2.4.2.1), encoded by KMAKEL_05730 or KMAKEL_16260. KEGG R08368; MetaNetX MNXR103350.
- Ribose 1-phosphate + 5-FU <=> Phosphate + 5-Fluorouridine in the cytosol. 5-fluorouridine:phosphate alpha-D-ribosyltransferase (EC 2.4.2.2, 2.4.2.3), encoded by KMAKEL_08215. KEGG R08229; MetaNetX MNXR111790.
- Phosphate + N-Ribosylnicotinamide => H+ + Ribose 1-phosphate + Nicotinamide in the cytosol. N-Ribosylnicotinamide:orthophosphate ribosyltransferase (EC 2.4.2.1), encoded by KMAKEL_05730 or KMAKEL_16260. KEGG R02294; MetaNetX MNXR103048.
- Phosphate + Nicotinate D-ribonucleoside => H+ + Ribose 1-phosphate + Niacin in the cytosol. Nicotinate D-ribonucleoside:orthophosphate ribosyltransferase (EC 2.4.2.1), encoded by KMAKEL_05730 or KMAKEL_16260. KEGG R02295; MetaNetX MNXR102011.
- Phosphate + Xanthosine => Ribose 1-phosphate + XAN in the cytosol. Xanthosine:orthophosphate ribosyltransferase (EC 2.4.2.1), encoded by KMAKEL_05730 or KMAKEL_16260. KEGG R02297; MetaNetX MNXR103349.